A KEGG organism pathway
Organism: Microbulbifer sp. SH-1 (Prokaryotes > Bacteria > other Gammaproteobacteria > Microbulbifer)
Derived from the reference map by orthology, which does not show that the pathway is active here.
Only part of this genome's gene assignments is listed here.

[Reactions]
* UDP-N-acetyl-alpha-D-glucosamine => UDP-N-acetyl-3-(1-carboxyvinyl)-D-glucosamine. Phosphoenolpyruvate + UDP-N-acetyl-alpha-D-glucosamine <=> UDP-N-acetyl-3-(1-carboxyvinyl)-D-glucosamine + Orthophosphate (R00660, EC 2.5.1.7). Catalysed by UDP-N-acetylglucosamine 1-carboxyvinyltransferase: murA (GNX18_00240).
* UDP-N-acetyl-3-(1-carboxyvinyl)-D-glucosamine => UDP-N-acetylmuramate. UDP-N-acetylmuramate + NAD+ <=> UDP-N-acetyl-3-(1-carboxyvinyl)-D-glucosamine + NADH + H+ (R03191, EC 1.3.1.98). Catalysed by UDP-N-acetylmuramate dehydrogenase: murB (GNX18_05390).
* UDP-N-acetylmuramate => UDP-N-acetylmuramoyl-L-alanine. ATP + UDP-N-acetylmuramate + L-Alanine <=> ADP + Orthophosphate + UDP-N-acetylmuramoyl-L-alanine (R03193, EC 6.3.2.8). Catalysed by UDP-N-acetylmuramate--alanine ligase: murC (GNX18_00415).
* UDP-N-acetylmuramoyl-L-alanyl-gamma-D-glutamyl-L-lysine + D-Alanyl-D-alanine => UDPMurNAc(oyl-L-Ala-D-gamma-Glu-L-Lys-D-Ala-D-Ala). ATP + UDP-N-acetylmuramoyl-L-alanyl-gamma-D-glutamyl-L-lysine + D-Alanyl-D-alanine <=> ADP + Orthophosphate + UDPMurNAc(oyl-L-Ala-D-gamma-Glu-L-Lys-D-Ala-D-Ala) (R04573, EC 6.3.2.10). Catalysed by UDP-N-acetylmuramoyl-tripeptide--D-alanyl-D-alanine ligase: murF (GNX18_00390).
* MurAc(oyl-L-Ala-D-gamma-Glu-L-Lys-D-Ala-D-Ala)-diphospho-undecaprenol => Undecaprenyl-diphospho-N-acetylmuramoyl-(N-acetylglucosamine)-L-alanyl-gamma-D-glutamyl-L-lysyl-D-alanyl-D-alanine. MurAc(oyl-L-Ala-D-gamma-Glu-L-Lys-D-Ala-D-Ala)-diphospho-undecaprenol + UDP-N-acetyl-alpha-D-glucosamine <=> Undecaprenyl-diphospho-N-acetylmuramoyl-(N-acetylglucosamine)-L-alanyl-gamma-D-glutamyl-L-lysyl-D-alanyl-D-alanine + UDP (R05662, EC 2.4.1.227). Catalysed by UDP-N-acetylglucosamine--N-acetylmuramyl-(pentapeptide) pyrophosphoryl-undecaprenol N-acetylglucosamine transferase: murG (GNX18_00410).
* UDP-N-acetylmuramoyl-L-alanyl-gamma-D-glutamyl-meso-2,6-diaminopimelate + D-Alanyl-D-alanine => UDP-N-acetylmuramoyl-L-alanyl-D-glutamyl-6-carboxy-L-lysyl-D-alanyl-D-alanine. ATP + UDP-N-acetylmuramoyl-L-alanyl-gamma-D-glutamyl-meso-2,6-diaminopimelate + D-Alanyl-D-alanine <=> ADP + Orthophosphate + UDP-N-acetylmuramoyl-L-alanyl-D-glutamyl-6-carboxy-L-lysyl-D-alanyl-D-alanine (R04617, EC 6.3.2.10). Catalysed by UDP-N-acetylmuramoyl-tripeptide--D-alanyl-D-alanine ligase: murF.
* Undecaprenyl-diphospho-N-acetylmuramoyl-L-alanyl-D-glutamyl-meso-2,6-diaminopimeloyl-D-alanyl-D-alanine => Undecaprenyl-diphospho-N-acetylmuramoyl-(N-acetylglucosamine)-L-alanyl-D-glutamyl-meso-2,6-diaminopimeloyl-D-alanyl-D-alanine. Undecaprenyl-diphospho-N-acetylmuramoyl-L-alanyl-D-glutamyl-meso-2,6-diaminopimeloyl-D-alanyl-D-alanine + UDP-N-acetyl-alpha-D-glucosamine <=> Undecaprenyl-diphospho-N-acetylmuramoyl-(N-acetylglucosamine)-L-alanyl-D-glutamyl-meso-2,6-diaminopimeloyl-D-alanyl-D-alanine + UDP (R05032, EC 2.4.1.227). Catalysed by UDP-N-acetylglucosamine--N-acetylmuramyl-(pentapeptide) pyrophosphoryl-undecaprenol N-acetylglucosamine transferase: murG.
* UDP-N-acetyl-3-(1-carboxyvinyl)-D-glucosamine => UDP-N-acetylmuramate. UDP-N-acetylmuramate + NADP+ <=> UDP-N-acetyl-3-(1-carboxyvinyl)-D-glucosamine + NADPH + H+ (R03192, EC 1.3.1.98). Catalysed by UDP-N-acetylmuramate dehydrogenase: murB.
* trans,trans-Farnesyl diphosphate => di-trans,poly-cis-Undecaprenyl diphosphate. trans,trans-Farnesyl diphosphate + 8 Isopentenyl diphosphate <=> di-trans,poly-cis-Undecaprenyl diphosphate + 8 Diphosphate (R06447, EC 2.5.1.31). Catalysed by undecaprenyl diphosphate synthase: uppS (GNX18_02320).

[Other genes on the map]
* ftsW (GNX18_00405): peptidoglycan glycosyltransferase [K03588; EC 2.4.99.28]
* mrcB (GNX18_11345): penicillin-binding protein 1B [K05365; EC 2.4.99.28, 3.4.16.4]
* mrdA (GNX18_08360): penicillin-binding protein 2 [K05515; EC 3.4.16.4]
* rodA (GNX18_08355): peptidoglycan glycosyltransferase [K05837; EC 2.4.99.28]

The pathway described above: Peptidoglycan biosynthesis - Microbulbifer sp. SH-1
KEGG pathway micl00550
Class: Metabolism > Glycan biosynthesis and metabolism
